Generic genome-scale metabolic model of Homo sapiens (QuantitativeBiology/ai-hackathon-humangem): Blood group biosynthesis
Organism: Homo sapiens
45 reactions and 20 genes.

1. UDP-GlcNAc:betaGal beta-1,3-N-acetylglucosaminyltransferase (LacCer pool), EC 2.4.1.206
   LacCer pool + UDP-N-acetylglucosamine => H+ + lc3Cer + UDP  (Golgi apparatus)
   Genes: B3GNT5
   KEGG R05971; MetaNetX MNXR96198

2. beta-1,3-galactosyltransferase (lc3Cer), EC 2.4.1.-
   lc3Cer + UDP-galactose => H+ + lc4Cer + UDP  (Golgi apparatus)
   Genes: B3GALT5
   KEGG R06006; MetaNetX MNXR190178

3. type 1 galactoside alpha-(1,2)-fucosyltransferase (GDP-L-fucose), EC 2.4.1.69
   GDP-L-fucose + lc4Cer => GDP + H+ + type I H glycolipid  (Golgi apparatus)
   Genes: FUT1 or FUT2
   MetaNetX MNXR99721

4. type I H glycolipid to G00042 conversion
   type I H glycolipid + UDP-N-acetyl-D-galactosamine => H+ + type I A glycolipid + UDP  (Golgi apparatus)
   Genes: ABO
   MetaNetX MNXR95168

5. 3-galactosyl-N-acetylglucosaminide 4-alpha-L-fucosyltransferase (GDP-L-fucose), EC 2.4.1.65
   GDP-L-fucose + type I A glycolipid => fucacgalfucgalacglcgalgluside heparan sulfate + GDP + H+  (Golgi apparatus)
   Genes: FUT5 or FUT6 or FUT3
   KEGG R06162; MetaNetX MNXR99737

6. type I H glycolipid to type I B glycolipid conversion, EC 2.4.1.40
   type I H glycolipid + UDP-galactose => H+ + type I B glycolipid + UDP  (Golgi apparatus)
   Genes: ABO
   MetaNetX MNXR95170

7. 3-galactosyl-N-acetylglucosaminide 4-alpha-L-fucosyltransferase (GDP-L-fucose), EC 2.4.1.65
   GDP-L-fucose + type I B glycolipid => fucgalfucgalacglcgalgluside heparan sulfate + GDP + H+  (Golgi apparatus)
   Genes: FUT5 or FUT6 or FUT3
   KEGG R06162; MetaNetX MNXR99741

8. 3-galactosyl-N-acetylglucosaminide 4-alpha-L-fucosyltransferase (GDP-L-fucose), EC 2.4.1.65
   GDP-L-fucose + type I H glycolipid => GDP + H+ + Leb Glycolipid  (Golgi apparatus)
   Genes: FUT3 or FUT5
   Evidence: PMID 12493760, 1977660, 7721776
   MetaNetX MNXR99739

9. N-acetyllactosaminide alpha-2,3-sialyltransferase (CMP-N-acetylneuraminate), EC 2.4.3.6
   CMP-N-acetylneuraminate + lc4Cer => acngalacglcgalgluside heparan sulfate + CMP + H+  (Golgi apparatus)
   Genes: ST3GAL4 or ST3GAL3
   MetaNetX MNXR104549

10. fucosyltransferase 3 (Lewis blood group) (acngalacglcgalgluside heparan sulfate), EC 2.4.1.-
   acngalacglcgalgluside heparan sulfate + GDP-L-fucose => GDP + H+ + IV3Neu5Ac,III4Fuc-Lc4Cer  (Golgi apparatus)
   Genes: FUT3
   MetaNetX MNXR99735

11. UDP-GlcNAc:betaGal beta-1,3-N-acetylglucosaminyltransferase (lc3Cer), EC 2.4.1.-
   lc3Cer + UDP-galactose => H+ + lactoneotetraosylceramide + UDP  (Golgi apparatus)
   Genes: B3GNT3
   MetaNetX MNXR96173

12. UDP-GlcNAc:betaGal beta-1,3-N-acetylglucosaminyltransferase (lactoneotetraosylceramide), EC 2.4.1.-
   lactoneotetraosylceramide + UDP-N-acetylglucosamine => H+ + nLc5Cer + UDP  (Golgi apparatus)
   Genes: B3GNT2
   MetaNetX MNXR96169

13. beta-1,4-galactosyltransferase (nLc5Cer), EC 2.4.1.-
   nLc5Cer + UDP-galactose => H+ + nLc6Cer + UDP  (Golgi apparatus)
   Genes: B4GALT1 or B4GALT2 or B4GALT4 or B4GALT3
   Evidence: PMID 10072769
   MetaNetX MNXR96177

14. type 1 galactoside alpha-(1,2)-fucosyltransferase (GDP-L-fucose), EC 2.4.1.69
   GDP-L-fucose + nLc6Cer => GDP + H+ + VI2Fuc-nLc6  (Golgi apparatus)
   Genes: FUT1 or FUT2
   KEGG R06035; MetaNetX MNXR99727

15. UDP-N-acetyl-D-galactosamine to acgalfucgalacglcgal14acglcgalgluside... conversion, EC 2.4.1.40
   UDP-N-acetyl-D-galactosamine + VI2Fuc-nLc6 => acgalfucgalacglcgal14acglcgalgluside heparan sulfate + H+ + UDP  (Golgi apparatus)
   Genes: ABO
   MetaNetX MNXR95178

16. UDP-GlcNAc:betaGal beta-1,3-N-acetylglucosaminyltransferase, EC 2.4.1.-
   acgalfucgalacglcgal14acglcgalgluside heparan sulfate + UDP-galactose => galacgalfucgalacglcgal14acglcgalgluside heparan sulfate + H+ + UDP  (Golgi apparatus)
   Genes: B3GNT3
   MetaNetX MNXR96179

17. type 1 galactoside alpha-(1,2)-fucosyltransferase, EC 2.4.1.69
   galacgalfucgalacglcgal14acglcgalgluside heparan sulfate + GDP-L-fucose => fucgalacgalfucgalacglcgal14acglcgalgluside heparan sulfate + GDP + H+  (Golgi apparatus)
   Genes: FUT1 or FUT2
   MetaNetX MNXR99729

18. fucgalacgalfucgalacglcgal14acglcgalglusi... to type IIIAb conversion, EC 2.4.1.40
   fucgalacgalfucgalacglcgal14acglcgalgluside heparan sulfate + UDP-N-acetyl-D-galactosamine => H+ + type IIIAb + UDP  (Golgi apparatus)
   Genes: ABO
   MetaNetX MNXR95180

19. UDP-galactose to galfucgalacglcgal14acglcgalglus... conversion, EC 2.4.1.40
   UDP-galactose + VI2Fuc-nLc6 => G00083 + H+ + UDP  (Golgi apparatus)
   Genes: ABO
   MetaNetX MNXR95182

20. fucosyltransferase (GDP-L-fucose), EC 2.4.1.-
   GDP-L-fucose + VI2Fuc-nLc6 => fucfucgalacglcgal14acglcgalgluside heparan sulfate + GDP + H+  (Golgi apparatus)
   Genes: FUT9
   MetaNetX MNXR99753

21. fucosyltransferase (fucfucgalacglcgal14acglcgalgluside heparan sulfate), EC 2.4.1.-
   fucfucgalacglcgal14acglcgalgluside heparan sulfate + GDP-L-fucose => fucfucfucgalacglcgal14acglcgalgluside heparan sulfate + GDP + H+  (Golgi apparatus)
   Genes: FUT9
   MetaNetX MNXR99755

22. UDP-GlcNAc:betaGal beta-1,3-N-acetylglucosaminyltransferase (nLc6Cer), EC 2.4.1.149
   nLc6Cer + UDP-N-acetylglucosamine => H+ + nLc7Cer + UDP  (Golgi apparatus)
   Genes: B3GNT2
   KEGG R05974; MetaNetX MNXR96171

23. UDP-GlcNAc:betaGal beta-1,3-N-acetylglucosaminyltransferase (nLc7Cer), EC 2.4.1.-
   nLc7Cer + UDP-galactose => H+ + nLc8Cer + UDP  (Golgi apparatus)
   Genes: B3GNT3
   KEGG R06097; MetaNetX MNXR96183

24. fucosyltransferase (GDP-L-fucose), EC 2.4.1.-
   GDP-L-fucose + nLc8Cer => fucgalacglc13galacglcgal14acglcgalgluside heparan sulfate + GDP + H+  (Golgi apparatus)
   Genes: FUT9
   MetaNetX MNXR99763

25. fucosyltransferase (fucgalacglc13galacglcgal14acglcgalgluside heparan sulfate), EC 2.4.1.-
   fucgalacglc13galacglcgal14acglcgalgluside heparan sulfate + GDP-L-fucose => fucfucgalacglc13galacglcgal14acglcgalgluside heparan sulfate + GDP + H+  (Golgi apparatus)
   Genes: FUT9
   MetaNetX MNXR99743

26. fucosyltransferase, EC 2.4.1.-
   fucfucgalacglc13galacglcgal14acglcgalgluside heparan sulfate + GDP-L-fucose => fucfucfucgalacglc13galacglcgal14acglcgalgluside heparan sulfate + GDP + H+  (Golgi apparatus)
   Genes: FUT9
   MetaNetX MNXR99745

27. glucosaminyl (N-acetyl) transferase 2 (I blood group) (nLc6Cer), EC 2.4.1.150
   nLc6Cer + UDP-N-acetylglucosamine => G00077 + H+ + UDP  (Golgi apparatus)
   Genes: GCNT2
   KEGG R06189; MetaNetX MNXR100076

28. beta-1,4-galactosyltransferase (G00077), EC 2.4.1.-
   G00077 + UDP-galactose => H+ + iso-nLc8Cer + UDP  (Golgi apparatus)
   Genes: B4GALT1 or B4GALT2 or B4GALT3 or B4GALT4
   Evidence: PMID 9405390, 9792633
   MetaNetX MNXR96181

29. Galactoside 2-Alpha-L-Fucosyltransferase 1, EC 2.4.1.69
   2 GDP-L-fucose + iso-nLc8Cer => fucfucgalacglcgalacglcgal14acglcgalgluside heparan sulfate + 2 GDP + 2 H+  (Golgi apparatus)
   Genes: FUT1
   Evidence: PMID 2118655
   MetaNetX MNXR99731

30. ABO, alpha 1-3-N-acetylgalactosaminyltransferase and alpha 1-3-galactosyltransferase, EC 2.4.1.40
   fucfucgalacglcgalacglcgal14acglcgalgluside heparan sulfate + 2 UDP-galactose => galgalfucfucgalacglcgalacglcgal14acglcgalgluside heparan sulfate + 2 H+ + 2 UDP  (Golgi apparatus)
   Genes: ABO
   MetaNetX MNXR95184

31. fucosyltransferase (GDP-L-fucose), EC 2.4.1.-
   GDP-L-fucose + nLc6Cer => GDP + H+ + V3Fuc-nLc6Cer  (Golgi apparatus)
   Genes: FUT9
   KEGG R06038; MetaNetX MNXR99757

32. fucosyltransferase (GDP-L-fucose), EC 2.4.1.-
   GDP-L-fucose + V3Fuc-nLc6Cer => fucfuc132galacglcgal14acglcgalgluside heparan sulfate + GDP + H+  (Golgi apparatus)
   Genes: FUT9
   MetaNetX MNXR99759

33. fucosyltransferase (GDP-L-fucose), EC 2.4.1.-
   GDP-L-fucose + nLc6Cer => GDP + H+ + III3Fuc-nLc6Cer  (Golgi apparatus)
   Genes: FUT9
   KEGG R06230; MetaNetX MNXR99761

34. ST3 beta-galactoside alpha-2,3-sialyltransferase (CMP-N-acetylneuraminate), EC 2.4.3.6
   CMP-N-acetylneuraminate + nLc6Cer => CMP + H+ + VI3NeuAc-nLc6Cer  (Golgi apparatus)
   Genes: ST3GAL6
   KEGG R06037; MetaNetX MNXR104553

35. type 1 galactoside alpha-(1,2)-fucosyltransferase (GDP-L-fucose), EC 2.4.1.69
   GDP-L-fucose + lactoneotetraosylceramide => GDP + H+ + type II H glycolipid  (Golgi apparatus)
   Genes: FUT1 or FUT2
   MetaNetX MNXR99723

36. type II H glycolipid to galfuc12gal14acglcgalgluside heparan... conversion, EC 2.4.1.40
   type II H glycolipid + UDP-galactose => galfuc12gal14acglcgalgluside heparan sulfate + H+ + UDP  (Golgi apparatus)
   Genes: ABO
   MetaNetX MNXR95172

37. type II H glycolipid to acgalfuc12gal14acglcgalgluside heparan... conversion, EC 2.4.1.40
   type II H glycolipid + UDP-N-acetyl-D-galactosamine => acgalfuc12gal14acglcgalgluside heparan sulfate + H+ + UDP  (Golgi apparatus)
   Genes: ABO
   MetaNetX MNXR95174

38. UDP-GlcNAc:betaGal beta-1,3-N-acetylglucosaminyltransferase, EC 2.4.1.-
   acgalfuc12gal14acglcgalgluside heparan sulfate + UDP-galactose => galacgalfuc12gal14acglcgalgluside heparan sulfate + H+ + UDP  (Golgi apparatus)
   Genes: B3GNT3
   MetaNetX MNXR96175

39. type 1 galactoside alpha-(1,2)-fucosyltransferase, EC 2.4.1.69
   galacgalfuc12gal14acglcgalgluside heparan sulfate + GDP-L-fucose => GDP + H+ + type III H glycolipid  (Golgi apparatus)
   Genes: FUT1 or FUT2
   MetaNetX MNXR99725

40. G00058 to G00059 conversion, EC 2.4.1.40
   type III H glycolipid + UDP-N-acetyl-D-galactosamine => H+ + type III A glycolipid + UDP  (Golgi apparatus)
   Genes: ABO
   KEGG R06197; MetaNetX MNXR95176

41. alpha-(1,3)-fucosyltransferase (type II H glycolipid), EC 2.4.1.152
   GDP-L-fucose + type II H glycolipid => GDP + H+ + Ley Glycolipid  (Golgi apparatus)
   Genes: FUT9
   Evidence: PMID 10386598
   MetaNetX MNXR99751

42. fucosyltransferase (GDP-L-fucose), EC 2.4.1.-
   GDP-L-fucose + lactoneotetraosylceramide => GDP + H+ + lacto-N-fucopentaosyl-III-ceramide  (Golgi apparatus)
   Genes: FUT9
   MetaNetX MNXR99747

43. ST3 beta-galactoside alpha-2,3-sialyltransferase (CMP-N-acetylneuraminate), EC 2.4.3.6
   CMP-N-acetylneuraminate + lactoneotetraosylceramide => CMP + H+ + sialyl-3-paragloboside  (Golgi apparatus)
   Genes: ST3GAL6
   MetaNetX MNXR104551

44. fucosyltransferase (GDP-L-fucose), EC 2.4.1.-
   GDP-L-fucose + sialyl-3-paragloboside => GDP + H+ + IV3NeuAc,III3Fuc-nLc4Cer  (Golgi apparatus)
   Genes: FUT9
   KEGG R06075; MetaNetX MNXR99749

45. ST8 alpha-N-acetyl-neuraminide alpha-2,8-sialyltransferase (CMP-N-acetylneuraminate), EC 2.4.99.-
   CMP-N-acetylneuraminate + sialyl-3-paragloboside => 3,8-LD1 + CMP + H+  (Golgi apparatus)
   Genes: ST8SIA5
   KEGG R06032; MetaNetX MNXR104590